Pathway: Mismatch repair - Streptomyces sp. JL2001
KEGG pathway stjl03430
Organism: Streptomyces sp. JL2001 (Prokaryotes > Bacteria > Actinomycetota > Streptomyces)
The steps and any description are KEGG's general ones. This genome's genes are matched to them by orthology.
Only part of this genome's gene assignments is listed here.
Class: Genetic Information Processing > Replication and repair

DNA mismatch repair (MMR) is a highly conserved biological pathway that plays a key role in maintaining genomic stability. MMR corrects DNA mismatches generated during DNA replication, thereby preventing mutations from becoming permanent in dividing cells. MMR also suppresses homologous recombination and was recently shown to play a role in DNA damage signaling. Defects in MMR are associated with genome-wide instability, predisposition to certain types of cancer including HNPCC, resistance to certain chemotherapeutic agents, and abnormalities in meiosis and sterility in mammalian systems. The Escherichia coli MMR pathway has been extensively studied and is well characterized. In E. coli, the mismatch-activated MutS-MutL-ATP complex licenses MutH to incise the nearest unmethylated GATC sequence. UvrD and an exonuclease generate a gap. This gap is filled by pol III and DNA ligase. The GATC sites are then methylated by Dam. Several human MMR proteins have been identified based on their homology to E. coli MMR proteins. These include human homologs of MutS and MutL. Although E. coli MutS and MutL proteins are homodimers, human MutS and MutL homologs are heterodimers. The role of hemimethylated dGATC sites as a signal for strand discrimination is not conserved from E. coli to human. Human MMR is presumed to be nick-directed in vivo, and is thought to discriminate daughter and template strands using a strand-specific nick.

Genes
* ligA (ACE1OA_10380): DNA ligase (NAD+) [K01972; EC 6.5.1.2]
* ligA (ACE1OA_31270): DNA ligase (NAD+) [K01972; EC 6.5.1.2]
* dnaE (ACE1OA_25705): DNA polymerase III subunit alpha [K02337; EC 2.7.7.7]
* xseA (ACE1OA_12685): exodeoxyribonuclease VII large subunit [K03601; EC 3.1.11.6]
